Murein Recycling in Achromobacter xylosoxidans
Subsystem of Achromobacter xylosoxidans GCA_001299015.1 (cristalzucsd/Achromobacter_xylosoxidans), a genome-scale metabolic model of Achromobacter xylosoxidans. It holds 32 reactions and 25 genes.
The model file names no subsystems; reactions are grouped by the subsystem or pathway that their identifiers have in BiGG, VMH, KEGG or MetaCyc, so a group may be only a fragment of its pathway.

reaction | equation | compartment | EC | gene rule | PMID
MDDEP3pp: Murein D,D-endopeptidase (murein5px4p) (periplasm) | H2O + Two disacharide linked murein units, pentapeptide crosslinked tetrapeptide (A2pm->D-ala) (middle of chain) => Two linked disacharide pentapeptide and tetrapeptide murein units (uncrosslinked, middle of chain) | periplasm | - | G_CUI55569__46__1 or G_CUJ28874__46__1 or G_CUI72805__46__1 or G_CUI89313__46__1 | -
MDDEP4pp: Murein D,D-endopeptidase (murein4px4px4p) (periplasm) | H2O + Three disacharide linked murein units (tetrapeptide crosslinked tetrapeptide (A2pm->D-ala) & tetrapeptide corsslinked tetrapeptide (A2pm->D-ala)) (middle of chain) => Three disacharide linked murein units (tetrapeptide crosslinked tetrapeptide (A2pm->D-ala), one uncrosslinked tetrapaptide) (middle of chain) | periplasm | - | G_CUI55569__46__1 or G_CUJ28874__46__1 or G_CUI72805__46__1 or G_CUI89313__46__1 | -
MLTGY4pp: Murein lytic transglycosylase (murein4px4p4p) (periplasm) | Three disacharide linked murein units (tetrapeptide crosslinked tetrapeptide (A2pm->D-ala), one uncrosslinked tetrapaptide) (middle of chain) => N-Acetyl-D-glucosamine(anhydrous)N-Acetylmuramyl-tetrapeptide + Two disacharide linked murein units, tetrapeptide corsslinked tetrapeptide (A2pm->D-ala) (middle of chain) | periplasm | - | G_CUJ57002__46__1 or G_CUJ59797__46__1 or G_CUI69184__46__1 or G_CUJ71564__46__1 | -
AGM4Pt2pp: GlcNAc-anhMurNAc tetrapeptide transport in via proton symport (periplasm) | H+ [periplasm] + N-Acetyl-D-glucosamine(anhydrous)N-Acetylmuramyl-tetrapeptide [periplasm] => H+ [cytoplasm] + N-Acetyl-D-glucosamine(anhydrous)N-Acetylmuramyl-tetrapeptide [cytoplasm] | several | - | G_CUI78894__46__1 | -
AGM4PCP: N-Acetyl-D-glucosamine(anhydrous)N-Acetylmuramyl-tetrapeptide L,D-carboxypeptidase | N-Acetyl-D-glucosamine(anhydrous)N-Acetylmuramyl-tetrapeptide + H2O => N-Acetyl-D-glucosamine(anhydrous)N-Acetylmuramyl-tripeptide + D-Alanine | cytoplasm | - | G_CUI57572__46__1 | -
AGM3PH: N-Acetyl-D-glucosamine(anhydrous)N-Acetylmuramyl-tripeptide beta -1,4-N-acetylglucosaminidase | N-Acetyl-D-glucosamine(anhydrous)N-Acetylmuramyl-tripeptide + H2O => 1,6-anhydrous-N-Acetylmuramyl-tripeptide + N-Acetyl-D-glucosamine | cytoplasm | - | G_CUJ23541__46__1 | -
AM3PA: Anhydrous-N-Acetylmuramyl-tripeptide amidase | 1,6-anhydrous-N-Acetylmuramyl-tripeptide + H2O => 1,6-anhydrous-N-Acetylmuramate + L-alanine-D-glutamate-meso-2,6-diaminoheptanedioate | cytoplasm | - | G_CUJ49286__46__1 | -
UM3PL: UDP-N-acetylmuramate:L-alanyl-gamma-D-glutamyl-meso-diaminopimelate ligase | UDP-N-acetylmuramate + ATP + L-alanine-D-glutamate-meso-2,6-diaminoheptanedioate => H+ + ADP + Phosphate + UDP-N-acetylmuramoyl-L-alanyl-D-gamma-glutamyl-meso-2,6-diaminopimelate | cytoplasm | - | G_CUJ70455__46__1 | -
LADGMDH: L-alanyl-gamma-D-glutamyl-meso-diaminopimelate hydrolase | H2O + L-alanine-D-glutamate-meso-2,6-diaminoheptanedioate => Meso-2,6-Diaminoheptanedioate + L-alanine-D-glutamate | cytoplasm | - | G_CUI47206__46__1 | -
ANHMK: 1,6-anhydrous-N-Acetylmuramate kinase | ATP + H2O + 1,6-anhydrous-N-Acetylmuramate => H+ + N-acetylmuramate 6-phosphate + ADP | cytoplasm | - | G_CUJ56326__46__1 | -
AGM3PA: N-Acetyl-D-glucosamine(anhydrous)N-Acetylmuramyl-tripeptide amidase | N-Acetyl-D-glucosamine(anhydrous)N-Acetylmuramyl-tripeptide + H2O => N-Acetyl-D-glucosamine(anhydrous)N-Acetylmuramic acid + L-alanine-D-glutamate-meso-2,6-diaminoheptanedioate | cytoplasm | - | G_CUJ49286__46__1 | -
AGMH: N-Acetyl-D-glucosamine(anhydrous)N-Acetylmuramyl beta -1,4-N-acetylglucosaminidase | N-Acetyl-D-glucosamine(anhydrous)N-Acetylmuramic acid + H2O => N-Acetyl-D-glucosamine + 1,6-anhydrous-N-Acetylmuramate | cytoplasm | - | G_CUJ23541__46__1 | -
AGM4PH: N-Acetyl-D-glucosamine(anhydrous)N-Acetylmuramyl-tetrapeptide beta -1,4-N-acetylglucosaminidase | N-Acetyl-D-glucosamine(anhydrous)N-Acetylmuramyl-tetrapeptide + H2O => N-Acetyl-D-glucosamine + 1,6-anhydrous-N-Acetylmuramyl-tetrapeptide | cytoplasm | - | G_CUJ23541__46__1 | -
AM4PCP: Anhydrous-N-Acetylmuramyl-tetrapeptide L,D-carboxypeptidase | 1,6-anhydrous-N-Acetylmuramyl-tetrapeptide + H2O => 1,6-anhydrous-N-Acetylmuramyl-tripeptide + D-Alanine | cytoplasm | - | G_CUI57572__46__1 | -
AM4PA: Anhydrous-N-Acetylmuramyl-tetrapeptide amidase | 1,6-anhydrous-N-Acetylmuramyl-tetrapeptide + H2O => L-alanine-D-glutamate-meso-2,6-diaminoheptanedioate-D-alanine + 1,6-anhydrous-N-Acetylmuramate | cytoplasm | - | G_CUJ49286__46__1 | -
4PCP: Tetrapeptide L,D-carboxypeptidase | L-alanine-D-glutamate-meso-2,6-diaminoheptanedioate-D-alanine + H2O => D-Alanine + L-alanine-D-glutamate-meso-2,6-diaminoheptanedioate | cytoplasm | - | G_CUI57572__46__1 | -
UM4PL: UDP-N-acetylmuramate:L-alanyl-gamma-D-glutamyl-meso-diaminopimelate-D-alanine ligase | UDP-N-acetylmuramate + ATP + L-alanine-D-glutamate-meso-2,6-diaminoheptanedioate-D-alanine => H+ + ADP + Phosphate + UDP-N-acetylmuramoyl-L-alanyl-D-gamma-glutamyl-meso-2,6-diaminopimelate-D-alanine | cytoplasm | - | G_CUJ70455__46__1 | -
UM4PCP: UDP-N-acetylmuramoyl-L-alanyl-D-gamma-glutamyl-meso-2,6-diaminopimelate-D-alanine L,D-carboxypeptidase | UDP-N-acetylmuramoyl-L-alanyl-D-gamma-glutamyl-meso-2,6-diaminopimelate-D-alanine + H2O => UDP-N-acetylmuramoyl-L-alanyl-D-gamma-glutamyl-meso-2,6-diaminopimelate + D-Alanine | cytoplasm | - | G_CUI57572__46__1 | -
AGM4PA: N-Acetyl-D-glucosamine(anhydrous)N-Acetylmuramyl-tetrapeptide amidase | N-Acetyl-D-glucosamine(anhydrous)N-Acetylmuramyl-tetrapeptide + H2O => L-alanine-D-glutamate-meso-2,6-diaminoheptanedioate-D-alanine + N-Acetyl-D-glucosamine(anhydrous)N-Acetylmuramic acid | cytoplasm | - | G_CUJ49286__46__1 | -
AGM4PApp: N-Acetyl-D-glucosamine(anhydrous)N-Acetylmuramyl-tetrapeptide amidase (periplasm) | H2O + N-Acetyl-D-glucosamine(anhydrous)N-Acetylmuramyl-tetrapeptide => L-alanine-D-glutamate-meso-2,6-diaminoheptanedioate-D-alanine + N-Acetyl-D-glucosamine(anhydrous)N-Acetylmuramic acid | periplasm | - | G_CUJ47199__46__1 or G_CUI73914__46__1 or G_CUI95821__46__1 | -
4PCPpp: Tetrapeptide L,D-carboxypeptidase (periplasm) | H2O + L-alanine-D-glutamate-meso-2,6-diaminoheptanedioate-D-alanine => L-alanine-D-glutamate-meso-2,6-diaminoheptanedioate + D-Alanine | periplasm | - | G_CUI72805__46__1 | -
3PEPTabcpp: Tripeptide (LalaDgluMdap) transport via ABC system (periplasm) | L-alanine-D-glutamate-meso-2,6-diaminoheptanedioate [periplasm] + ATP [cytoplasm] + H2O [cytoplasm] => H+ [cytoplasm] + ADP [cytoplasm] + Phosphate [cytoplasm] + L-alanine-D-glutamate-meso-2,6-diaminoheptanedioate [cytoplasm] | several | - | (G_CUJ04586__46__1 and G_CUJ04617__46__1) or G_CUJ41177__46__1 or (G_CUJ04645__46__1 and G_CUI51031__46__1 and G_CUJ12040__46__1) | -
AGMt2pp: GlcNAc-anhMurNAc transport in via proton symport (periplasm) | H+ [periplasm] + N-Acetyl-D-glucosamine(anhydrous)N-Acetylmuramic acid [periplasm] => H+ [cytoplasm] + N-Acetyl-D-glucosamine(anhydrous)N-Acetylmuramic acid [cytoplasm] | several | - | G_CUI78894__46__1 | -
AGM4PCPpp: N-Acetyl-D-glucosamine(anhydrous)N-Acetylmuramyl-tetrapeptide L,D-carboxypeptidase (periplasmic) | H2O + N-Acetyl-D-glucosamine(anhydrous)N-Acetylmuramyl-tetrapeptide => N-Acetyl-D-glucosamine(anhydrous)N-Acetylmuramyl-tripeptide + D-Alanine | periplasm | - | G_CUI72805__46__1 | -
AGM3Pt2pp: GlcNAc-anhMurNAc tripeptide transport in via proton symport (periplasm) | H+ [periplasm] + N-Acetyl-D-glucosamine(anhydrous)N-Acetylmuramyl-tripeptide [periplasm] => H+ [cytoplasm] + N-Acetyl-D-glucosamine(anhydrous)N-Acetylmuramyl-tripeptide [cytoplasm] | several | - | G_CUI78894__46__1 | -
AGM3PApp: N-Acetyl-D-glucosamine(anhydrous)N-Acetylmuramyl-tripeptide amidase (periplasm) | H2O + N-Acetyl-D-glucosamine(anhydrous)N-Acetylmuramyl-tripeptide => L-alanine-D-glutamate-meso-2,6-diaminoheptanedioate + N-Acetyl-D-glucosamine(anhydrous)N-Acetylmuramic acid | periplasm | - | G_CUJ47199__46__1 or G_CUI73914__46__1 or G_CUI95821__46__1 | -
MDDEP1pp: Murein D,D-endopeptidase (murein4px4p) (periplasm) | H2O + Two disacharide linked murein units, tetrapeptide corsslinked tetrapeptide (A2pm->D-ala) (middle of chain) => Two linked disacharide tetrapeptide murein units (uncrosslinked, middle of chain) | periplasm | - | G_CUI72805__46__1 or G_CUI55569__46__1 or G_CUJ28874__46__1 or G_CUJ56348__46__1 | -
MLTGY1pp: Murein lytic transglycosylase (murein4p4p) (periplasm) | Two linked disacharide tetrapeptide murein units (uncrosslinked, middle of chain) => 2 N-Acetyl-D-glucosamine(anhydrous)N-Acetylmuramyl-tetrapeptide | periplasm | - | G_CUJ57002__46__1 or G_CUJ59797__46__1 or G_CUI69184__46__1 or G_CUJ71564__46__1 | -
MDDEP2pp: Murein D,D-endopeptidase (murein3px4p) (periplasm) | Two disacharide linked murein units, tripeptide crosslinked tetrapeptide (A2pm->D-ala) (middle of chain) + H2O => Two linked disacharide tetrapeptide and tripeptide murein units (uncrosslinked, middle of chain) | periplasm | - | G_CUI72805__46__1 or G_CUI55569__46__1 or G_CUJ28874__46__1 or G_CUJ56348__46__1 | -
MLTGY2pp: Murein lytic transglycosylase (murein4p3p) (periplasm) | Two linked disacharide tetrapeptide and tripeptide murein units (uncrosslinked, middle of chain) => N-Acetyl-D-glucosamine(anhydrous)N-Acetylmuramyl-tetrapeptide + N-Acetyl-D-glucosamine(anhydrous)N-Acetylmuramyl-tripeptide | periplasm | - | G_CUJ57002__46__1 or G_CUJ59797__46__1 or G_CUI69184__46__1 or G_CUJ71564__46__1 | -
MLDEP1pp: Murein L,D-endopeptidase (murein3px3p) (periplasm) | H2O + Two disacharide linked murein units, tripeptide crosslinked tripeptide (A2pm->A2pm) (middle of chain) => Two linked disacharide tripeptide murein units (uncrosslinked, middle of chain) | periplasm | - | G_CUI55569__46__1 or G_CUI72805__46__1 | -
MLTGY3pp: Murein lytic transglycosylase (murein3p3p) (periplasm) | Two linked disacharide tripeptide murein units (uncrosslinked, middle of chain) => 2 N-Acetyl-D-glucosamine(anhydrous)N-Acetylmuramyl-tripeptide | periplasm | - | G_CUJ57002__46__1 or G_CUJ59797__46__1 or G_CUI69184__46__1 or G_CUJ71564__46__1 | -